AGORA2 Pseudomonas aeruginosa XMG: Sphingolipid metabolism
Organism: Pseudomonas aeruginosa XMG
6 reactions and 3 genes.
Reactions are grouped by the subsystem they have in other AGORA2 strains.

- N-Acetyl-D-galactosaminyl-1,4-beta-N-acetylneuraminyl-2,3-alpha-D- galactosyl-1,4-beta-D-glucosylceramide + H2O ⇌ N-acetylneuraminate + GA2 in the cytoplasm. N-Acetyl-D-galactosaminyl-(N-acetylneuraminyl)-D-galactosyl-D-glucosylceramide Hydrolase, encoded by WP_003113557.1.
- beta-D-Galactosyl-1,4-beta-D-glucosylceramide + N-acetylneuraminate ⇌ alpha-N-acetylneuraminosyl-(2->3)-beta-D-galactosyl-(1->4)-beta-D-glucosylceramide(1-) + H2O in the cytoplasm. (N-Acetylneuraminyl)-D-galactosyl-D-glucosylceramide hydrolase, encoded by WP_003113557.1.
- N-acetylneuraminosyl-D-galactosyl-N-acetyl-D-galactosaminyl-(N-acetylneuraminosyl)-D-galactosyl-D-glucosylceramide dianion + H2O → N-acetylneuraminate + ganglioside GM1 in the cytoplasm. Sialidase, Cytosol (Neu2), encoded by WP_003113557.1.
- N-acylsphingosine + Phosphatidylcholine → diglyceride + sphingomyelin betaine in the cytoplasm. Sphingomyelin Synthase (Homo Sapiens), encoded by WP_003112880.1. MetaNetX MNXR104453.
- N-methylethanolaminium phosphate(1-) + S-Adenosyl-L-methionine ⇌ Phosphodimethylethanolamine + S-Adenosyl-L-homocysteine + 2 H+ in the cytoplasm. S-Adenosyl-L-Methionine:Methylethanolamine Phosphate N-Methyltransferase (EC 2.1.1.103), encoded by WP_017001554.1. KEGG R06868; MetaNetX MNXR105385.
- Phosphodimethylethanolamine + S-Adenosyl-L-methionine ⇌ S-Adenosyl-L-homocysteine + choline phosphate(1-) in the cytoplasm. S-Adenosyl-L-Methionine:Phosphodimethylethanolamine N-Methyltransferase (EC 2.1.1.103), encoded by WP_017001554.1. KEGG R06869; MetaNetX MNXR105386.